One subsystem of Path2Models BMID000000142530, a genome-scale metabolic model of Lactobacillus rhamnosus (strain ATCC 53103 / GG): 1 reaction and 1 gene.
The model assigns no subsystems; reactions are grouped by the KEGG pathway of their KEGG reaction, so a group may be only a fragment of its pathway. Arrows are two-way because the pipeline did not curate directions.

reaction | equation | compartment | EC | gene rule | PMID
ATP:D-glucose 6-phosphotransferase | H(+) + beta-D-glucose 6-phosphate(2-) + ADP <-> ATP + D-glucopyranose | intracellular | 2.7.1.1, 2.7.1.2 | LRHM_1639 | -

Subsystem: Butirosin and neomycin biosynthesis